Pathway: Quorum sensing - Ralstonia pickettii 12D
KEGG pathway rpf02024
Organism: Ralstonia pickettii 12D (Prokaryotes > Bacteria > Betaproteobacteria > Ralstonia)
The steps and any description are KEGG's general ones. This genome's genes are matched to them by orthology.
Class: Cellular Processes > Cellular community - prokaryotes

Quorum sensing (QS) is a regulatory system that allows bacteria to share information about cell density and adjust gene expression accordingly. All QS bacteria produce and release chemical signal molecules called autoinducers (AIs) that increase in concentration as a function of cell density. The most commonly studied AIs belong to one of the following three categories: acylated homoserine lactones, also referred to as AI-1, used by Gram-negative bacteria; peptide signals, used by Gram-positive bacteria; and AI-2, used by both Gram-negative and Gram-positive bacteria. QS can be divided into at least 4 steps: production of AIs by the bacterial cell; release of AIs, either actively or passively, into the surrounding environment; recognition of AIs by specific receptors; and leading to changes in gene regulation once they exceed a threshold concentration. The processes controlled by QS include virulence, competence, conjugation, antibiotic production, motility, sporulation, and biofilm formation.

[Genes]
  Rpic12D_1156: RNA chaperone Hfq [K03666]
  Rpic12D_2758: anthranilate synthase component I [K01657; EC 4.1.3.27]
  Rpic12D_2759: glutamine amidotransferase of anthranilate synthase [K01658; EC 4.1.3.27]
  Rpic12D_1407: phospho-2-dehydro-3-deoxyheptonate aldolase [K01626; EC 2.5.1.54]
  Rpic12D_2491: phospho-2-dehydro-3-deoxyheptonate aldolase [K01626; EC 2.5.1.54]
  Rpic12D_4155: flagellar transcriptional activator [K02403]
  Rpic12D_4156: flagellar transcriptional activator FlhC [K02402]
  Rpic12D_4738: flagellar transcriptional activator FlhC [K02402]
  Rpic12D_3023: two component transcriptional regulator, winged helix family [K07667]
  Rpic12D_4745: Conjugal transfer protein TrbC [K20528]
  Rpic12D_4746: type IV secretory pathway VirB3 family protein [K20529]
  Rpic12D_5419: type IV secretory pathway VirB3 family protein [K20529]
  Rpic12D_4747: type IV secretory pathway VirB4 components-like protein [K20530; EC 7.4.2.8]
  Rpic12D_5418: Type IV secretory pathway VirB4 protein-like protein [K20530; EC 7.4.2.8]
  Rpic12D_2845: P-type conjugative transfer protein TrbJ [K20266]
  Rpic12D_4748: hypothetical protein [K20266]
  Rpic12D_4749: hypothetical protein [K20266]
  Rpic12D_5186: type IV secretory pathway, entry exclusion protein A (putative protein precursor) [K20266]
  Rpic12D_5417: hypothetical protein [K20266]
  Rpic12D_2843: hypothetical protein [K07344]
  Rpic12D_4754: hypothetical protein [K20531]
  Rpic12D_5191: type IV secretory pathway, conjugal transfert protein (putative precursor) [K20531]
  Rpic12D_5414: hypothetical protein [K20531]
  Rpic12D_4755: Conjugal transfer protein TrbG/VirB9/CagX [K20532]
  Rpic12D_5192: Conjugal transfer protein TrbG/VirB9/CagX [K20532]
  Rpic12D_5413: Conjugal transfer protein TrbG/VirB9/CagX [K20532]
  Rpic12D_4756: conjugation TrbI family protein [K20533]
  Rpic12D_5193: conjugation TrbI family protein [K20533]
  Rpic12D_5412: conjugation TrbI family protein [K20533]
  Rpic12D_1459: extracellular solute-binding protein family 1 [K02055]
  Rpic12D_1519: extracellular solute-binding protein family 1 [K02055]
  Rpic12D_1457: binding-protein-dependent transport systems inner membrane component [K02053]
  Rpic12D_1458: binding-protein-dependent transport systems inner membrane component [K02053]
  Rpic12D_1521: binding-protein-dependent transport systems inner membrane component [K02053]
  Rpic12D_1520: binding-protein-dependent transport systems inner membrane component [K02054]
  Rpic12D_1456: ABC transporter related [K02052]
  Rpic12D_1518: spermidine/putrescine ABC transporter ATPase subunit [K02052]
  Rpic12D_0165: Extracellular ligand-binding receptor [K01999]
  Rpic12D_0502: Extracellular ligand-binding receptor [K01999]
  Rpic12D_1495: Extracellular ligand-binding receptor [K01999]
  Rpic12D_1898: transporter signal peptide protein [K01999]
  Rpic12D_2056: Extracellular ligand-binding receptor [K01999]
  Rpic12D_2232: amino acid-binding periplasmic (PBP) ABC transporter protein [K01999]
  Rpic12D_2319: Extracellular ligand-binding receptor [K01999]
  Rpic12D_3170: Extracellular ligand-binding receptor [K01999]
  Rpic12D_3199: Extracellular ligand-binding receptor [K01999]
  Rpic12D_3211: Extracellular ligand-binding receptor [K01999]
  Rpic12D_3622: Extracellular ligand-binding receptor [K01999]
  Rpic12D_3831: Extracellular ligand-binding receptor [K01999]
  Rpic12D_3906: Extracellular ligand-binding receptor [K01999]
  Rpic12D_1494: inner-membrane translocator [K01997]
  Rpic12D_2060: inner-membrane translocator [K01997]
  Rpic12D_2318: inner-membrane translocator [K01997]
  Rpic12D_3210: inner-membrane translocator [K01997]
  Rpic12D_3830: inner-membrane translocator [K01997]
  Rpic12D_3907: inner-membrane translocator [K01997]
  Rpic12D_4658: inner-membrane translocator [K01997]
  Rpic12D_1493: inner-membrane translocator [K01998]
  Rpic12D_2059: inner-membrane translocator [K01998]
  Rpic12D_2317: inner-membrane translocator [K01998]
  Rpic12D_3209: inner-membrane translocator [K01998]
  Rpic12D_3829: inner-membrane translocator [K01998]
  Rpic12D_3908: inner-membrane translocator [K01998]
  Rpic12D_4657: ABC transporter related [K01995, K01998]
  Rpic12D_1492: ABC transporter related [K01995]
  Rpic12D_2058: ABC transporter related [K01995]
  Rpic12D_2316: ABC transporter related [K01995]
  Rpic12D_3213: ABC transporter related [K01995]
  Rpic12D_3828: ABC transporter related [K01995]
  Rpic12D_3909: ABC transporter related [K01995]
  Rpic12D_1491: ABC transporter related [K01996]
  Rpic12D_2057: ABC transporter related [K01996]
  Rpic12D_2315: ABC transporter related [K01996]
  Rpic12D_3212: ABC transporter related [K01996]
  Rpic12D_3827: ABC transporter related [K01996]
  Rpic12D_3910: ABC transporter related [K01996]
  Rpic12D_4656: ABC transporter related [K01996]
  Rpic12D_0116: AMP-dependent synthetase and ligase [K01897; EC 6.2.1.3]
  Rpic12D_0428: AMP-dependent synthetase and ligase [K01897; EC 6.2.1.3]
  Rpic12D_2739: AMP-dependent synthetase and ligase [K01897; EC 6.2.1.3]
  Rpic12D_3362: AMP-dependent synthetase and ligase [K01897; EC 6.2.1.3]
  Rpic12D_4093: AMP-dependent synthetase and ligase [K01897; EC 6.2.1.3]
  Rpic12D_0018: transcriptional regulator, Crp/Fnr family [K10914]
  Rpic12D_3062: transcriptional regulator, Crp/Fnr family [K10914]
  Rpic12D_3781: transcriptional regulator, Crp/Fnr family [K10914]
  Rpic12D_4138: putative transcriptional regulator, Crp/Fnr family [K10914]
  Rpic12D_4617: transcriptional regulator, Crp/Fnr family [K10914]
  Rpic12D_0708: riboflavin biosynthesis protein RibD [K11752; EC 3.5.4.26, 1.1.1.193]
  Rpic12D_1215: RND efflux system, outer membrane lipoprotein, NodT family [K18139]
  Rpic12D_3424: RND efflux system, outer membrane lipoprotein, NodT family [K18139]
  Rpic12D_4293: RND efflux system, outer membrane lipoprotein, NodT family [K18139]
  Rpic12D_1764: extracellular solute-binding protein family 5 [K02035]
  Rpic12D_1837: extracellular solute-binding protein family 5 [K02035]
  Rpic12D_3383: extracellular solute-binding protein family 5 [K02035]
  Rpic12D_1760: binding-protein-dependent transport systems inner membrane component [K02033]
  Rpic12D_1761: binding-protein-dependent transport systems inner membrane component [K02034]
  Rpic12D_1762: oligopeptide/dipeptide ABC transporter, ATPase subunit [K02031]
  Rpic12D_1763: oligopeptide/dipeptide ABC transporter, ATPase subunit [K02032]
  Rpic12D_3458: 60 kDa inner membrane insertion protein [K03217]
  Rpic12D_2484: peptidase S8 and S53 subtilisin kexin sedolisin [K14645; EC 3.4.21.-]
  Rpic12D_2485: peptidase S8 and S53 subtilisin kexin sedolisin [K14645; EC 3.4.21.-]
  Rpic12D_2973: preprotein translocase, SecE subunit [K03073]
  Rpic12D_1892: preprotein translocase, SecG subunit [K03075]
  Rpic12D_2930: preprotein translocase, SecY subunit [K03076]
  Rpic12D_2548: preprotein translocase, YajC subunit [K03210]
  Rpic12D_2714: preprotein translocase, SecA subunit [K03070; EC 7.4.2.8]
  Rpic12D_0268: signal recognition particle-docking protein FtsY [K03110]
  Rpic12D_0231: protein-export protein SecB [K03071]
  Rpic12D_2646: signal recognition particle protein [K03106; EC 3.6.5.4]
  Rpic12D_0182: phospholipase C, phosphocholine-specific [K01114; EC 3.1.4.3]
  Rpic12D_2640: phospholipase C, phosphocholine-specific [K01114; EC 3.1.4.3]
  Rpic12D_3537: Phospholipase C [K01114; EC 3.1.4.3]

[Compounds on the reference map, across all species]
Oxygen; Orthophosphate; Sulfate; Succinate semialdehyde; 4-Aminobutanoate; L-Noradrenaline; L-Adrenaline; L-Fucose; N-Butyryl-L-homoserine lactone; N-(3-Oxooctanoyl)homoserine lactone; N-Heptanoylhomoserine lactone; N-(3-Hydroxy-7-cis-tetradecenoyl)homoserine lactone; 2-Heptyl-3-hydroxy-quinolone; AI-2; 3',5'-Cyclic diGMP; CAI-1; N-Acyl-L-homoserine lactone; cis-11-Methyl-2-dodecenoic acid; 2-Heptyl-4(1H)-quinolone; N-(4-Coumaroyl)-L-homoserine lactone; (4S)-4-Hydroxy-5-phosphooxypentane-2,3-dione; N-(3-Hydroxybutanoyl)-L-homoserine lactone; N-Hexanoyl-L-homoserine lactone; N-(3-Oxohexanoyl)-L-homoserine lactone; N-Octanoyl-L-homoserine lactone; N-3-Hydroxyoctanoyl-L-homoserine lactone; N-3-Oxo-dodecanoyl-L-homoserine lactone; cis-2-Dodecenoic acid; AIP-1; CSP; CSP; Blp; SHP2; SHP3; cCF10; iCF10; cAD1; iAD1; ComX pheromone; PhrA pentapeptide; PhrC pentapeptide; PhrE pentapeptide; PhrF pentapeptide; PhrG pentapeptide; PhrH pentapeptide; PhrK pentapeptide; NprX peptide; PapR peptide; AIP-2; AIP-3; AIP-4; AgrD peptide; AgrD1 peptide; GBAP; R-THMF

[Related pathways]
  Phenazine biosynthesis; Flagellar assembly
